Fatty acid elongation in Micromonospora aurantiaca ATCC 27029
Subsystem of KBase model GCF_000145235.1, a genome-scale metabolic model of Micromonospora aurantiaca ATCC 27029. It holds 18 reactions and 21 genes.
The model file names no subsystems; reactions are grouped by the subsystem or pathway that their identifiers have in BiGG, VMH, KEGG or MetaCyc, so a group may be only a fragment of its pathway.

1. (S)-3-Hydroxyhexadecanoyl-CoA:NAD+ oxidoreductase (rxn03239_c0), EC 1.1.1.211, 1.1.1.35
   NAD + (S)-3-Hydroxyhexadecanoyl-CoA <=> NADH + H+ + 3-Oxopalmitoyl-CoA  (cytosol)
   Genes: MICAU_RS10705 and MICAU_RS25560 and MICAU_RS01150 and MICAU_RS08090

2. myristoyl-CoA:acetylCoA C-myristoyltransferase (rxn02804_c0), EC 2.3.1.155, 2.3.1.16
   Acetyl-CoA + Myristoyl-CoA <=> CoA + 3-Oxopalmitoyl-CoA  (cytosol)
   Genes: MICAU_RS08095 and MICAU_RS30770 and MICAU_RS01035 and MICAU_RS04565 and MICAU_RS25440 and MICAU_RS10700 and MICAU_RS18780

3. Hexanoyl-CoA:acetyl-CoA C-acyltransferase (rxn03248_c0), EC 2.3.1.16
   Acetyl-CoA + Hexanoyl-CoA <=> CoA + 3-Oxooctanoyl-CoA  (cytosol)
   Genes: MICAU_RS08095 and MICAU_RS30770 and MICAU_RS01035 and MICAU_RS04565 and MICAU_RS25440 and MICAU_RS10700 and MICAU_RS18780

4. (S)-Hydroxyoctanoyl-CoA:NAD+ oxidoreductase (rxn03246_c0), EC 1.1.1.211, 1.1.1.35
   NAD + (S)-Hydroxyoctanoyl-CoA <=> NADH + H+ + 3-Oxooctanoyl-CoA  (cytosol)
   Genes: MICAU_RS08090 and MICAU_RS25560 and MICAU_RS01150 and MICAU_RS10705

5. (S)-Hydroxydecanoyl-CoA hydro-lyase (rxn03245_c0), EC 4.2.1.17, 4.2.1.74
   (S)-Hydroxydecanoyl-CoA <=> H2O + (2E)-Decenoyl-CoA  (cytosol)
   Genes: MICAU_RS28895 and MICAU_RS18755 and MICAU_RS18810 and MICAU_RS06250 and MICAU_RS01270 and MICAU_RS08090 and MICAU_RS21425 and MICAU_RS01155 and MICAU_RS10730 and MICAU_RS03290

6. (S)-3-Hydroxydodecanoyl-CoA hydro-lyase (rxn02911_c0), EC 4.2.1.17, 4.2.1.74
   (S)-3-Hydroxydodecanoyl-CoA <=> H2O + (2E)-Dodecenoyl-CoA  (cytosol)
   Genes: MICAU_RS28895 and MICAU_RS18755 and MICAU_RS18810 and MICAU_RS06250 and MICAU_RS01270 and MICAU_RS08090 and MICAU_RS21425 and MICAU_RS01155 and MICAU_RS10730 and MICAU_RS03290

7. (S)-3-Hydroxytetradecanoyl-CoA:NAD+ oxidoreductase (rxn06777_c0), EC 1.1.1.211, 1.1.1.35
   NAD + (S)-3-Hydroxytetradecanoyl-CoA <=> NADH + H+ + 3-Oxotetradecanoyl-CoA  (cytosol)
   Genes: MICAU_RS01150 and MICAU_RS08090 and MICAU_RS25560 and MICAU_RS10705

8. Lauroyl-CoA:acetyl-CoA C-acyltransferase (rxn06510_c0), EC 2.3.1.16
   Acetyl-CoA + Lauroyl-CoA <=> CoA + 3-Oxotetradecanoyl-CoA  (cytosol)
   Genes: MICAU_RS08095 and MICAU_RS30770 and MICAU_RS01035 and MICAU_RS04565 and MICAU_RS25440 and MICAU_RS10700 and MICAU_RS18780

9. (S)-3-Hydroxyhexadecanoyl-CoA hydro-lyase (rxn03240_c0), EC 4.2.1.17, 4.2.1.74
   (S)-3-Hydroxyhexadecanoyl-CoA <=> H2O + (2E)-Hexadecenoyl-CoA  (cytosol)
   Genes: MICAU_RS28895 and MICAU_RS18755 and MICAU_RS18810 and MICAU_RS06250 and MICAU_RS01270 and MICAU_RS08090 and MICAU_RS21425 and MICAU_RS01155 and MICAU_RS10730 and MICAU_RS03290

10. (S)-Hydroxydecanoyl-CoA:NAD+ oxidoreductase (rxn03244_c0), EC 1.1.1.211, 1.1.1.35
   NAD + (S)-Hydroxydecanoyl-CoA <=> NADH + H+ + 3-Oxodecanoyl-CoA  (cytosol)
   Genes: MICAU_RS08090 and MICAU_RS01150 and MICAU_RS25560 and MICAU_RS10705

11. Octanoyl-CoA:acetyl-CoA C-acyltransferase (rxn02680_c0), EC 2.3.1.16
   Acetyl-CoA + Octanoyl-CoA <=> CoA + 3-Oxodecanoyl-CoA  (cytosol)
   Genes: MICAU_RS08095 and MICAU_RS30770 and MICAU_RS01035 and MICAU_RS04565 and MICAU_RS25440 and MICAU_RS10700 and MICAU_RS18780

12. (S)-Hydroxyoctanoyl-CoA hydro-lyase (rxn03247_c0), EC 4.2.1.17, 4.2.1.74
   (S)-Hydroxyoctanoyl-CoA <=> H2O + (2E)-Octenoyl-CoA  (cytosol)
   Genes: MICAU_RS28895 and MICAU_RS18755 and MICAU_RS18810 and MICAU_RS06250 and MICAU_RS01270 and MICAU_RS08090 and MICAU_RS21425 and MICAU_RS01155 and MICAU_RS10730 and MICAU_RS03290

13. Decanoyl-CoA:acetyl-CoA C-acyltransferase (rxn03243_c0), EC 2.3.1.16
   Acetyl-CoA + Decanoyl-CoA <=> CoA + 3-Oxododecanoyl-CoA  (cytosol)
   Genes: MICAU_RS08095 and MICAU_RS30770 and MICAU_RS04565 and MICAU_RS01035 and MICAU_RS10700 and MICAU_RS25440 and MICAU_RS18780

14. (S)-3-Hydroxydodecanoyl-CoA:NAD+ oxidoreductase (rxn03242_c0), EC 1.1.1.211, 1.1.1.35
   NAD + (S)-3-Hydroxydodecanoyl-CoA <=> NADH + H+ + 3-Oxododecanoyl-CoA  (cytosol)
   Genes: MICAU_RS10705 and MICAU_RS25560 and MICAU_RS01150 and MICAU_RS08090

15. (S)-Hydroxyhexanoyl-CoA:NAD+ oxidoreductase (rxn03249_c0), EC 1.1.1.211, 1.1.1.35
   NAD + (S)-Hydroxyhexanoyl-CoA <=> NADH + H+ + 3-Oxohexanoyl-CoA  (cytosol)
   Genes: MICAU_RS01150 and MICAU_RS25560 and MICAU_RS08090 and MICAU_RS10705

16. butanoyl-CoA:acetyl-CoA C-butanoyltransferase (rxn00874_c0), EC 2.3.1.16, 2.3.1.9
   Acetyl-CoA + Butyryl-CoA <=> CoA + 3-Oxohexanoyl-CoA  (cytosol)
   Genes: (MICAU_RS08095 and MICAU_RS30770 and MICAU_RS01035 and MICAU_RS04565 and MICAU_RS25440 and MICAU_RS10700 and MICAU_RS18780) or (MICAU_RS30770 and MICAU_RS01035 and MICAU_RS04565 and MICAU_RS07215 and MICAU_RS25440 and MICAU_RS10700 and MICAU_RS18780)

17. (S)-3-Hydroxytetradecanoyl-CoA hydro-lyase (rxn03241_c0), EC 4.2.1.17, 4.2.1.74
   (S)-3-Hydroxytetradecanoyl-CoA <=> H2O + (2E)-Tetradecenoyl-CoA  (cytosol)
   Genes: MICAU_RS28895 and MICAU_RS18755 and MICAU_RS18810 and MICAU_RS06250 and MICAU_RS01270 and MICAU_RS08090 and MICAU_RS21425 and MICAU_RS01155 and MICAU_RS10730 and MICAU_RS03290

18. (S)-Hydroxyhexanoyl-CoA hydro-lyase (rxn03250_c0), EC 4.2.1.-, 4.2.1.17, 4.2.1.74
   (S)-Hydroxyhexanoyl-CoA => H2O + (2E)-Hexenoyl-CoA  (cytosol)